Riboflavin metabolism in Saccharomyces cerevisiae S288C
Subsystem of The Consensus Genome-Scale Metabolic Model of Yeast (hongzhonglu/digital_cell_course), a genome-scale metabolic model of Saccharomyces cerevisiae S288C. It holds 12 reactions and 13 genes.

- D-ribulose 5-phosphate -> 2-hydroxy-3-oxobutyl phosphate + formate + H+ in the cytoplasm. 3,4-dihydroxy-2-butanone-4-phosphate synthase (EC 4.1.99.12), encoded by RIB3 [YDR487C]. PMID 12595523.
- 2-hydroxy-3-oxobutyl phosphate + 5-amino-6-(D-ribitylamino)uracil -> 6,7-dimethyl-8-(1-D-ribityl)lumazine + H+ + 2 H2O + phosphate in the cytoplasm. riboflavin synthase (EC 2.5.1.78), encoded by RIB4 [YOL143C]. model.S(601,738) curated (PR #222)
- 2 6,7-dimethyl-8-(1-D-ribityl)lumazine + H+ -> 5-amino-6-(D-ribitylamino)uracil + riboflavin in the cytoplasm. riboflavin synthase (EC 2.5.1.9), encoded by RIB5 [YBR256C]. model.S(601,739) curated (PR #222)
- FMN + H2O <-> phosphate + riboflavin in the cytoplasm. riboflavin-5-phosphate phosphohydrolase (EC 3.1.3.2), encoded by DIA3 [YDL024C]. added after new annotation (PR #142)
- FMN + H2O -> phosphate + riboflavin in the extracellular. acid phosphatase (secreted) (EC 3.1.3.2), encoded by PHO5 [YBR093C] or PHO11 [YAR071W] or PHO3 [YBR092C] or PHO12 [YHR215W]. PMID 13405892.
- ATP + FMN + H+ -> diphosphate + FAD in the cytoplasm. FMN adenylyltransferase (EC 2.7.7.2), encoded by FAD1 [YDL045C].
- FMN + 2 H+ + NADH -> FMNH2 + NAD in the cytoplasm. FMN reductase (EC 1.5.1.39), encoded by LOT6 [YLR011W]. PMID 15184374. model.S(601,338) curated (PR #222)
- FMN + 2 H+ + NADPH -> FMNH2 + NADP(+) in the cytoplasm. FMN reductase (EC 1.5.1.39), encoded by LOT6 [YLR011W]. PMID 15184374. model.S(601,339) curated (PR #222)
- GTP + 3 H2O -> 2,5-diamino-4-hydroxy-6-(5-phosphoribosylamino)pyrimidine + diphosphate + formate + 2 H+ in the cytoplasm. GTP cyclohydrolase II (EC 3.5.4.25), encoded by RIB1 [YBL033C].
- 2,5-diamino-4-hydroxy-6-(5-phosphoribosylamino)pyrimidine + H+ + NADPH -> 2,5-diamino-6-(5-phosphono)ribitylamino-4(3H)-pyrimidinone + NADP(+) in the cytoplasm. 2,5-diamino-6-ribosylamino-4(3H)-pyrimidinone 5'-phosphate reductase (NADPH) (EC 1.1.1.302), encoded by RIB7 [YBR153W]. PMID 9068650.
- 2,5-diamino-6-(5-phosphono)ribitylamino-4(3H)-pyrimidinone + H+ + H2O -> 5-amino-6-(5-phosphoribitylamino)uracil + ammonium in the cytoplasm. 2,5-diamino-6-ribitylamino-4(3H)-pyrimidinone 5'-phosphate deaminase (EC 3.5.4.26, 5.4.99.28), encoded by RIB2 [YOL066C]. PMID 9068650. KEGG ID curated (PR #220)
- 5-amino-6-(5-phosphoribitylamino)uracil + H2O -> 5-amino-6-(D-ribitylamino)uracil + phosphate in the cytoplasm. pyrimidine phosphatase, no gene assigned.